# Metabolic pathways - Myroides sp. ZB35 (part 6 of 6)
KEGG pathway myz01100
Organism: Myroides sp. ZB35 (Prokaryotes > Bacteria > Bacteroidota > Myroides)
The steps and any description are KEGG's general ones. This genome's genes are matched to them by orthology.
Only part of this genome's gene assignments is listed here.

Further reactions:
4-Methyl-2-oxopentanoate <=> L-Leucine. L-Leucine + H2O + NAD+ <=> 4-Methyl-2-oxopentanoate + Ammonia + NADH + H+ (R01088, EC 1.4.1.9). Catalysed by leucine dehydrogenase: BK054_07910.
Links Enzyme N6-(lipoyl)lysine + 4-Methyl-2-oxopentanoate and [Dihydrolipoyllysine-residue (2-methylpropanoyl)transferase] S-(3-methylbutanoyl)dihydrolipoyllysine. 4-Methyl-2-oxopentanoate + Enzyme N6-(lipoyl)lysine <=> [Dihydrolipoyllysine-residue (2-methylpropanoyl)transferase] S-(3-methylbutanoyl)dihydrolipoyllysine + CO2 (R01702, EC 1.2.4.4). Catalysed by 2-oxoisovalerate dehydrogenase E1 component: BK054_11495.
L-Alanine <=> Pyruvate. L-Alanine + NAD+ + H2O <=> Pyruvate + Ammonia + NADH + H+ (R00396, EC 1.4.1.1). Catalysed by alanine dehydrogenase: BK054_12965.
L-Alanine <=> D-Alanine (R00401, EC 5.1.1.1). Catalysed by Alr-MurF fusion protein: BK054_03875.
Indole <=> L-Tryptophan. L-Serine + Indole <=> L-Tryptophan + H2O (R00674, EC 4.2.1.20). Catalysed by tryptophan synthase alpha chain: BK054_06365; tryptophan synthase beta chain: BK054_00850, BK054_06370.
Pyridoxal phosphate <=> Pyridoxamine phosphate. Pyridoxamine phosphate + H2O + Oxygen <=> Pyridoxal phosphate + Ammonia + Hydrogen peroxide (R00277, EC 1.4.3.5). Catalysed by pyridoxamine 5'-phosphate oxidase: BK054_16715.
Pyridoxamine phosphate <=> Pyridoxamine. ATP + Pyridoxamine <=> ADP + Pyridoxamine phosphate (R02493, EC 2.7.1.35). Catalysed by pyridoxine kinase: BK054_10910.
D-Gluconic acid <=> D-Glucono-1,5-lactone. D-Glucono-1,5-lactone + H2O <=> D-Gluconic acid (R01519, EC 3.1.1.17). Catalysed by gluconolactonase: BK054_00500.
O-Phospho-L-serine <=> L-Cysteine. O-Phospho-L-serine + Hydrogen sulfide <=> L-Cysteine + Orthophosphate (R07274, EC 2.5.1.47). Catalysed by cysteine synthase: BK054_14375, BK054_17515.
Thymidine <=> dTMP. ATP + Thymidine <=> ADP + dTMP (R01567, EC 2.7.1.21). Catalysed by thymidine kinase: BK054_06635.
dTTP <=> dTMP. dTTP + H2O <=> dTMP + Diphosphate (R11323, EC 3.6.1.-). Catalysed by nucleoside triphosphate pyrophosphatase: BK054_11360.
Thymidine <=> dTMP. dTMP + H2O <=> Thymidine + Orthophosphate (R01569, EC 3.1.3.5). Catalysed by 5'/3'-nucleotidase: BK054_07220.
7,8-Diaminononanoate <=> 8-Amino-7-(carboxyamino)nonanoate. 7,8-Diaminononanoate + CO2 <=> 8-Amino-7-(carboxyamino)nonanoate (R12933, EC 6.3.3.3). Catalysed by dethiobiotin synthetase: BK054_16175.
3-Hydroxypimeloyl-CoA <=> 3-Oxopimeloyl-CoA. 3-Hydroxypimeloyl-CoA + NAD+ <=> 3-Oxopimeloyl-CoA + NADH + H+ (R05305, EC 1.1.1.35). Catalysed by 3-hydroxyacyl-CoA dehydrogenase: BK054_12500.
3-Oxopimeloyl-CoA <=> Glutaryl-CoA. 3-Oxopimeloyl-CoA + CoA <=> Glutaryl-CoA + Acetyl-CoA (R05586, EC 2.3.1.16). Catalysed by acetyl-CoA acyltransferase: BK054_12495.
Biotin <=> Biotinyl-5'-AMP. ATP + Biotin <=> Diphosphate + Biotinyl-5'-AMP (R01074, EC 6.3.4.15). Catalysed by BirA family transcriptional regulator, biotin operon repressor / biotin---[acetyl-CoA-carboxylase] ligase: BK054_01000.
Biotinyl-5'-AMP <=> Holo-[carboxylase]. Biotinyl-5'-AMP + Apo-[carboxylase] <=> AMP + Holo-[carboxylase] (R05145, EC 6.3.4.15). Catalysed by BirA family transcriptional regulator, biotin operon repressor / biotin---[acetyl-CoA-carboxylase] ligase: BK054_01000.
Urea <=> HCO3-. Urea + 2 H2O <=> HCO3- + 2 Ammonia (R13420, EC 3.5.1.5). Catalysed by urease subunit alpha: BK054_16435; urease subunit beta: BK054_16440; urease subunit gamma: BK054_16445.
HCO3- <=> CO2. HCO3- + H+ <=> CO2 + H2O (R10092, EC 4.2.1.1). Catalysed by carbonic anhydrase: BK054_11200, BK054_11205, BK054_12730.
Tetrahydrobiopterin <=> 4a-Hydroxytetrahydrobiopterin. L-Phenylalanine + Tetrahydrobiopterin + Oxygen <=> L-Tyrosine + 4a-Hydroxytetrahydrobiopterin (R07211, EC 1.14.16.1). Catalysed by phenylalanine-4-hydroxylase: BK054_03185.
Tetrahydrobiopterin <=> 7,8-Dihydrobiopterin. Tetrahydrobiopterin + NADP+ <=> 7,8-Dihydrobiopterin + NADPH + H+ (R11765, EC 1.5.1.3). Catalysed by dihydrofolate reductase: BK054_08675.
Trimethylamine <=> Trimethylamine N-oxide. Trimethylamine + NADPH + H+ + Oxygen <=> Trimethylamine N-oxide + NADP+ + H2O (R05623, EC 1.14.13.148). Catalysed by trimethylamine monooxygenase: BK054_03370.
Propanoate <=> Propanoyl-CoA. ATP + Propanoate + CoA <=> AMP + Diphosphate + Propanoyl-CoA (R00925, EC 6.2.1.1). Catalysed by acetyl-CoA synthetase: BK054_14870.
D-Tagatose 6-phosphate <=> D-Tagatose 1,6-bisphosphate. D-Tagatose 6-phosphate + ATP <=> D-Tagatose 1,6-bisphosphate + ADP (R03236, EC 2.7.1.11). Catalysed by 6-phosphofructokinase 1: BK054_12195.
D-Tagatose 6-phosphate <=> D-Tagatose 1,6-bisphosphate. CTP + D-Tagatose 6-phosphate <=> CDP + D-Tagatose 1,6-bisphosphate (R03237, EC 2.7.1.11). Catalysed by 6-phosphofructokinase 1: BK054_12195.
D-Tagatose 6-phosphate <=> D-Tagatose 1,6-bisphosphate. UTP + D-Tagatose 6-phosphate <=> UDP + D-Tagatose 1,6-bisphosphate (R03238, EC 2.7.1.11). Catalysed by 6-phosphofructokinase 1: BK054_12195.
D-Tagatose 6-phosphate <=> D-Tagatose 1,6-bisphosphate. ITP + D-Tagatose 6-phosphate <=> IDP + D-Tagatose 1,6-bisphosphate (R03239, EC 2.7.1.11). Catalysed by 6-phosphofructokinase 1: BK054_12195.
4-Aminobutyraldehyde <=> 4-Aminobutanoate. 4-Aminobutyraldehyde + NADP+ + H2O <=> 4-Aminobutanoate + NADPH + H+ (R01986, EC 1.2.1.3). Catalysed by aldehyde dehydrogenase (NAD+): BK054_12625.
4-Aminobutyraldehyde <=> 4-Aminobutanoate. 4-Aminobutyraldehyde + NAD+ + H2O <=> 4-Aminobutanoate + NADH + H+ (R02549, EC 1.2.1.3). Catalysed by aldehyde dehydrogenase (NAD+): BK054_12625.
Putrescine <=> N-Acetylputrescine. Acetyl-CoA + Putrescine <=> CoA + N-Acetylputrescine (R01154, EC 2.3.1.57). Catalysed by diamine N-acetyltransferase: BK054_10755, BK054_11980.
3,4-Dihydroxymandelaldehyde <=> 3,4-Dihydroxyphenylethyleneglycol. 3,4-Dihydroxyphenylethyleneglycol + NAD+ <=> 3,4-Dihydroxymandelaldehyde + NADH + H+ (R04880, EC 1.1.1.1). Catalysed by alcohol dehydrogenase, propanol-preferring: BK054_16355.
L-Glutamate 5-semialdehyde <=> L-Glutamate. L-Glutamate 5-semialdehyde + NAD+ + H2O <=> L-Glutamate + NADH + H+ (R00245, EC 1.2.1.88). Catalysed by 1-pyrroline-5-carboxylate dehydrogenase: BK054_07470.
3'-Phosphoadenylyl sulfate <=> Adenylyl sulfate. 3'-Phosphoadenylyl sulfate + H2O <=> Adenylyl sulfate + Orthophosphate (R00508, EC 3.1.3.7). Catalysed by bifunctional oligoribonuclease and PAP phosphatase NrnA: BK054_09375.
sn-Glycerol 3-phosphate <=> Glycerone phosphate. sn-Glycerol 3-phosphate + NAD+ <=> Glycerone phosphate + NADH + H+ (R00842, EC 1.1.1.94). Catalysed by glycerol-3-phosphate dehydrogenase (NAD(P)+): BK054_05745.
sn-Glycerol 3-phosphate <=> Glycerone phosphate. sn-Glycerol 3-phosphate + NADP+ <=> Glycerone phosphate + NADPH + H+ (R00844, EC 1.1.1.94). Catalysed by glycerol-3-phosphate dehydrogenase (NAD(P)+): BK054_05745.
1-Organyl-2-lyso-sn-glycero-3-phosphocholine <=> 1-Radyl-2-acyl-sn-glycero-3-phosphocholine. 1-Radyl-2-acyl-sn-glycero-3-phosphocholine + H2O <=> 1-Organyl-2-lyso-sn-glycero-3-phosphocholine + Carboxylate (R07387, EC 3.1.1.4). Catalysed by phospholipase A1/A2: BK054_14215.
1,2-Diacyl-sn-glycerol <=> Phosphatidate. ATP + 1,2-Diacyl-sn-glycerol <=> ADP + Phosphatidate (R02240, EC 2.7.1.107). Catalysed by diacylglycerol kinase (ATP): BK054_14110.
N-Acetyl-D-glucosamine 6-phosphate <=> N-Acetylmuramic acid 6-phosphate. (R)-Lactate + N-Acetyl-D-glucosamine 6-phosphate <=> N-Acetylmuramic acid 6-phosphate + H2O (R08555, EC 4.2.1.126). Catalysed by N-acetylmuramic acid 6-phosphate etherase: BK054_17650.
Phytic acid <=> D-myo-Inositol 1,2,4,5,6-pentakisphosphate. Phytic acid + H2O <=> D-myo-Inositol 1,2,4,5,6-pentakisphosphate + Orthophosphate (R03371, EC 3.1.3.8). Catalysed by 3-phytase: BK054_11630.
D-Glucose 6-phosphate <=> D-Fructose 6-phosphate (R00771, EC 5.3.1.9). Catalysed by glucose-6-phosphate isomerase: BK054_06220.
Glutathione <=> Cys-Gly. Glutathione + H2O <=> Cys-Gly + L-Glutamate (R00494, EC 3.4.19.13). Catalysed by gamma-glutamyltranspeptidase / glutathione hydrolase: BK054_11090.
Cys-Gly <=> Glycine + L-Cysteine. Cys-Gly + H2O <=> L-Cysteine + Glycine (R00899, EC 3.4.11.1). Catalysed by leucyl aminopeptidase: BK054_02795.
Glutathione <=> (5-L-Glutamyl)-L-amino acid. Glutathione + L-Amino acid <=> Cys-Gly + (5-L-Glutamyl)-L-amino acid (R01262, EC 2.3.2.2). Catalysed by gamma-glutamyltranspeptidase / glutathione hydrolase: BK054_11090.
R-S-Glutathione <=> R-S-Cysteinylglycine. R-S-Glutathione + H2O <=> R-S-Cysteinylglycine + L-Glutamate (R03916, EC 2.3.2.2). Catalysed by gamma-glutamyltranspeptidase / glutathione hydrolase: BK054_11090.
R-S-Cysteinylglycine <=> S-Substituted L-cysteine. R-S-Cysteinylglycine + H2O <=> S-Substituted L-cysteine + Glycine (R04951, EC 3.4.11.1). Catalysed by leucyl aminopeptidase: BK054_02795.
Glutathione disulfide <=> Glutathione. Hydrogen peroxide + 2 Glutathione <=> Glutathione disulfide + 2 H2O (R00274, EC 1.11.1.9). Catalysed by glutathione peroxidase: BK054_16810.
Nitroalkane <=> Nitrite. Ethylnitronate + Oxygen + Reduced FMN <=> Acetaldehyde + Nitrite + FMN + H2O (R00025, EC 1.13.12.16). Catalysed by nitronate monooxygenase: BK054_14165, BK054_15200.
L-Asparagine <=> L-Aspartate. ATP + L-Aspartate + Ammonia <=> AMP + Diphosphate + L-Asparagine (R00483, EC 6.3.1.1). Catalysed by aspartate--ammonia ligase: BK054_05615.
L-Asparagine <=> L-Aspartate. L-Asparagine + H2O <=> L-Aspartate + Ammonia (R00485, EC 3.5.1.1). Catalysed by L-asparaginase: ansB (BK054_01285), BK054_06700.
ITP <=> IMP. ITP + H2O <=> IMP + Diphosphate (R00720, EC 3.6.1.66). Catalysed by XTP/dITP diphosphohydrolase: BK054_12940.
ITP <=> IDP. ATP + IDP <=> ADP + ITP (R00722, EC 2.7.4.6). Catalysed by nucleoside-diphosphate kinase: BK054_00815.
Ethanol <=> Acetaldehyde. Ethanol + NADP+ <=> Acetaldehyde + NADPH + H+ (R00746, EC 1.1.1.2). Catalysed by alcohol dehydrogenase (NADP+): BK054_12060.
Ethanol <=> Acetaldehyde. Ethanol + NAD+ <=> Acetaldehyde + NADH + H+ (R00754, EC 1.1.1.1). Catalysed by alcohol dehydrogenase, propanol-preferring: BK054_16355.
Dolichyl phosphate D-mannose <=> GDP-mannose + Dolichyl phosphate. GDP-mannose + Dolichyl phosphate <=> GDP + Dolichyl phosphate D-mannose (R01009, EC 2.4.1.83). Catalysed by dolichol-phosphate mannosyltransferase: BK054_03550.
O-Acetyl-L-homoserine <=> L-Homocysteine. O-Acetyl-L-homoserine + Hydrogen sulfide <=> L-Homocysteine + Acetate (R01287, EC 2.5.1.49). Catalysed by O-acetylhomoserine (thiol)-lyase: BK054_06880.
2-Oxosuccinamate <=> Oxaloacetate. 2-Oxosuccinamate + H2O <=> Oxaloacetate + Ammonia (R00348, EC 3.5.1.3). Catalysed by omega-amidase: BK054_04420.
Cob(I)alamin <=> Cobamide coenzyme. ATP + Cob(I)alamin <=> Triphosphate + Cobamide coenzyme (R01492, EC 2.5.1.17). Catalysed by cob(I)alamin adenosyltransferase: BK054_09350.
Deoxycytidine <=> dCMP. dCMP + H2O <=> Deoxycytidine + Orthophosphate (R01664, EC 3.1.3.5). Catalysed by 5'/3'-nucleotidase: BK054_07220.
Deoxycytidine <=> dCMP. ATP + Deoxycytidine <=> ADP + dCMP (R01666, EC 2.7.1.74). Catalysed by deoxyadenosine/deoxycytidine kinase: BK054_08685.
Pyridoxal <=> Pyridoxamine. Pyridoxamine + H2O + Oxygen <=> Pyridoxal + Ammonia + Hydrogen peroxide (R01710, EC 1.4.3.5). Catalysed by pyridoxamine 5'-phosphate oxidase: BK054_16715.
Pyridoxal <=> Pyridoxine. Pyridoxine + Oxygen <=> Pyridoxal + Hydrogen peroxide (R01711, EC 1.4.3.5). Catalysed by pyridoxamine 5'-phosphate oxidase: BK054_16715.
(R)-S-Lactoylglutathione <=> (R)-Lactate. (R)-S-Lactoylglutathione + H2O <=> Glutathione + (R)-Lactate (R01736, EC 3.1.2.6). Catalysed by hydroxyacylglutathione hydrolase: BK054_03905, BK054_06670.
O-Acetyl-L-homoserine <=> L-Homocysteine. O-Acetyl-L-homoserine + Thiosulfate + Thioredoxin + H+ <=> L-Homocysteine + Sulfite + Thioredoxin disulfide + Acetate (R02026). Catalysed by O-acetylhomoserine (thiol)-lyase: BK054_06880.
Imidazole-4-acetaldehyde <=> Imidazole-4-acetate. Imidazole-4-acetaldehyde + NAD+ + H2O <=> Imidazole-4-acetate + NADH + H+ (R04065, EC 1.2.1.3). Catalysed by aldehyde dehydrogenase (NAD+): BK054_12625.
Mannitol <=> D-Mannitol 1-phosphate. D-Mannitol 1-phosphate + H2O <=> Mannitol + Orthophosphate (R02167, EC 3.1.3.22). Catalysed by mannitol-1-/sugar-/sorbitol-6-/2-deoxyglucose-6-phosphatase: BK054_07455.
Arachidonate <=> Phosphatidylcholine. Phosphatidylcholine + H2O <=> 1-Acyl-sn-glycero-3-phosphocholine + Arachidonate (R01317, EC 3.1.1.4). Catalysed by phospholipase A1/A2: BK054_14215.
Nicotinamide-beta-riboside <=> Nicotinamide. Nicotinamide-beta-riboside + Orthophosphate <=> Nicotinamide + alpha-D-Ribose 1-phosphate (R02294, EC 2.4.2.1). Catalysed by purine-nucleoside phosphorylase: BK054_10340.
Nicotinamide-beta-riboside <=> Nicotinamide D-ribonucleotide. Nicotinamide D-ribonucleotide + H2O <=> Nicotinamide-beta-riboside + Orthophosphate (R02323, EC 3.1.3.5). Catalysed by 5'/3'-nucleotidase: BK054_07220.
Nicotinamide D-ribonucleotide <=> NAD+. ATP + Nicotinamide D-ribonucleotide <=> Diphosphate + NAD+ (R00137, EC 2.7.7.18). Catalysed by nicotinate-nucleotide adenylyltransferase: BK054_05735.
Deoxycytidine <=> Deoxyuridine. Deoxycytidine + H2O <=> Deoxyuridine + Ammonia (R02485, EC 3.5.4.5). Catalysed by cytidine deaminase: BK054_01795, BK054_12770.
Deoxyuridine <=> dUMP. ATP + Deoxyuridine <=> ADP + dUMP (R02099, EC 2.7.1.21). Catalysed by thymidine kinase: BK054_06635.
Deoxyuridine <=> dUMP. dUMP + H2O <=> Deoxyuridine + Orthophosphate (R02102, EC 3.1.3.5). Catalysed by 5'/3'-nucleotidase: BK054_07220.
Deoxyuridine <=> Uracil. Deoxyuridine + Orthophosphate <=> Uracil + 2-Deoxy-D-ribose 1-phosphate (R02484, EC 2.4.2.3, 2.4.2.1). Catalysed by uridine phosphorylase: BK054_13045; purine-nucleoside phosphorylase: BK054_10340.
(R)-S-Lactoylglutathione <=> Methylglyoxal. (R)-S-Lactoylglutathione <=> Glutathione + Methylglyoxal (R02530, EC 4.4.1.5). Catalysed by lactoylglutathione lyase: BK054_02015.
beta-D-Fructose 6-phosphate <=> alpha-D-Glucose 6-phosphate. alpha-D-Glucose 6-phosphate <=> beta-D-Fructose 6-phosphate (R02740, EC 5.3.1.9). Catalysed by glucose-6-phosphate isomerase: BK054_06220.
2-Deoxy-D-ribose 5-phosphate <=> D-Glyceraldehyde 3-phosphate. 2-Deoxy-D-ribose 5-phosphate <=> D-Glyceraldehyde 3-phosphate + Acetaldehyde (R01066, EC 4.1.2.4). Catalysed by deoxyribose-phosphate aldolase: BK054_08065.
3-Oxoacyl-[acyl-carrier protein] <=> (3R)-3-Hydroxyacyl-[acyl-carrier protein]. (3R)-3-Hydroxyacyl-[acyl-carrier protein] + NADP+ <=> 3-Oxoacyl-[acyl-carrier protein] + NADPH + H+ (R02767, EC 1.1.1.100). Catalysed by 3-oxoacyl-[acyl-carrier protein] reductase: BK054_05440, BK054_15185.
(3R)-3-Hydroxyacyl-[acyl-carrier protein] <=> trans-2,3-Dehydroacyl-[acyl-carrier protein]. (3R)-3-Hydroxyacyl-[acyl-carrier protein] <=> trans-2,3-Dehydroacyl-[acyl-carrier protein] + H2O (R10208, EC 4.2.1.59). Catalysed by 3-hydroxyacyl-[acyl-carrier-protein] dehydratase: BK054_05325; UDP-3-O-[3-hydroxymyristoyl] N-acetylglucosamine deacetylase / 3-hydroxyacyl-[acyl-carrier-protein] dehydratase: BK054_13580.
UDP-N-acetylmuramoyl-L-alanine <=> UDP-N-acetylmuramoyl-L-alanyl-D-glutamate. ATP + UDP-N-acetylmuramoyl-L-alanine + D-Glutamate <=> ADP + Orthophosphate + UDP-N-acetylmuramoyl-L-alanyl-D-glutamate (R02783, EC 6.3.2.9). Catalysed by UDP-N-acetylmuramoylalanine--D-glutamate ligase: BK054_03470.
UDP-N-acetylmuramoyl-L-alanyl-gamma-D-glutamyl-L-lysine <=> UDPMurNAc(oyl-L-Ala-D-gamma-Glu-L-Lys-D-Ala-D-Ala). ATP + UDP-N-acetylmuramoyl-L-alanyl-gamma-D-glutamyl-L-lysine + D-Alanyl-D-alanine <=> ADP + Orthophosphate + UDPMurNAc(oyl-L-Ala-D-gamma-Glu-L-Lys-D-Ala-D-Ala) (R04573, EC 6.3.2.10). Catalysed by Alr-MurF fusion protein: BK054_03875; UDP-N-acetylmuramoyl-tripeptide--D-alanyl-D-alanine ligase: BK054_01810.
UDPMurNAc(oyl-L-Ala-D-gamma-Glu-L-Lys-D-Ala-D-Ala) <=> MurAc(oyl-L-Ala-D-gamma-Glu-L-Lys-D-Ala-D-Ala)-diphospho-undecaprenol. UDPMurNAc(oyl-L-Ala-D-gamma-Glu-L-Lys-D-Ala-D-Ala) + di-trans,poly-cis-Undecaprenyl phosphate <=> UMP + MurAc(oyl-L-Ala-D-gamma-Glu-L-Lys-D-Ala-D-Ala)-diphospho-undecaprenol (R05629, EC 2.7.8.13). Catalysed by phospho-N-acetylmuramoyl-pentapeptide-transferase: BK054_03475.
MurAc(oyl-L-Ala-D-gamma-Glu-L-Lys-D-Ala-D-Ala)-diphospho-undecaprenol <=> Undecaprenyl-diphospho-N-acetylmuramoyl-(N-acetylglucosamine)-L-alanyl-gamma-D-glutamyl-L-lysyl-D-alanyl-D-alanine. MurAc(oyl-L-Ala-D-gamma-Glu-L-Lys-D-Ala-D-Ala)-diphospho-undecaprenol + UDP-N-acetyl-alpha-D-glucosamine <=> Undecaprenyl-diphospho-N-acetylmuramoyl-(N-acetylglucosamine)-L-alanyl-gamma-D-glutamyl-L-lysyl-D-alanyl-D-alanine + UDP (R05662, EC 2.4.1.227). Catalysed by UDP-N-acetylglucosamine--N-acetylmuramyl-(pentapeptide) pyrophosphoryl-undecaprenol N-acetylglucosamine transferase: BK054_03460.
Undecaprenyl-diphospho-N-acetylmuramoyl-(N-acetylglucosamine)-L-alanyl-gamma-D-glutamyl-L-lysyl-D-alanyl-D-alanine <=> Undecaprenyl-diphospho-N-acetylmuramoyl-(N-acetylglucosamine)-L-alanyl-D-isoglutaminyl-L-lysyl-D-alanyl-D-alanine. ATP + Undecaprenyl-diphospho-N-acetylmuramoyl-(N-acetylglucosamine)-L-alanyl-gamma-D-glutamyl-L-lysyl-D-alanyl-D-alanine + Ammonia <=> ADP + Orthophosphate + Undecaprenyl-diphospho-N-acetylmuramoyl-(N-acetylglucosamine)-L-alanyl-D-isoglutaminyl-L-lysyl-D-alanyl-D-alanine (R05030, EC 6.3.5.13). Catalysed by lipid II isoglutaminyl synthase (glutamine-hydrolysing): BK054_13500.
XTP <=> Xanthosine 5'-phosphate. XTP + H2O <=> Xanthosine 5'-phosphate + Diphosphate (R02720, EC 3.6.1.66). Catalysed by XTP/dITP diphosphohydrolase: BK054_12940.
Pantetheine <=> Pantetheine 4'-phosphate. ATP + Pantetheine <=> ADP + Pantetheine 4'-phosphate (R02971, EC 2.7.1.33). Catalysed by type III pantothenate kinase: BK054_08520.
UDP-N-acetylmuramoyl-L-alanine <=> UDP-N-acetylmuramate. ATP + UDP-N-acetylmuramate + L-Alanine <=> ADP + Orthophosphate + UDP-N-acetylmuramoyl-L-alanine (R03193, EC 6.3.2.8). Catalysed by UDP-N-acetylmuramate--alanine ligase: BK054_03455.
4-Trimethylammoniobutanal <=> 4-Trimethylammoniobutanoate. 4-Trimethylammoniobutanal + NAD+ + H2O <=> 4-Trimethylammoniobutanoate + NADH + H+ (R03283, EC 1.2.1.3). Catalysed by aldehyde dehydrogenase (NAD+): BK054_12625.
Vitamin K1 epoxide <=> Phylloquinol. Gla protein + Vitamin K1 epoxide + H2O <=> Gla protein precursor + Phylloquinol + CO2 + Oxygen (R05144, EC 4.1.1.90). Catalysed by vitamin K-dependent gamma-carboxylase: BK054_06570.
3'-AMP <=> Adenosine. 3'-AMP + H2O <=> Adenosine + Orthophosphate (R01562, EC 3.1.3.6). Catalysed by 5'/3'-nucleotidase: BK054_07220.
3'-UMP <=> Uridine. 3'-UMP + H2O <=> Uridine + Orthophosphate (R01877, EC 3.1.3.6). Catalysed by 5'/3'-nucleotidase: BK054_07220.
Carbamate <=> Carbamoyl phosphate. ATP + Carbamate <=> ADP + Carbamoyl phosphate (R01395, EC 6.3.5.5). Catalysed by carbamoyl-phosphate synthase large subunit: BK054_10030; carbamoyl-phosphate synthase small subunit: BK054_02395.
D-Allose 6-phosphate <=> D-Allulose 6-phosphate (R09030, EC 5.3.1.6). Catalysed by ribose 5-phosphate isomerase B: BK054_05215.
L-Selenocysteine <=> L-Alanine + Hydrogen selenide. L-Selenocysteine + Reduced acceptor <=> Hydrogen selenide + L-Alanine + Acceptor (R03599, EC 4.4.1.16). Catalysed by cysteine desulfurase / selenocysteine lyase: BK054_05590.
Linoleate <=> Phosphatidylcholine. Phosphatidylcholine + H2O <=> 1-Acyl-sn-glycero-3-phosphocholine + Linoleate (R07064, EC 3.1.1.4). Catalysed by phospholipase A1/A2: BK054_14215.
Glutaminyl-tRNA <=> L-Glutamine. ATP + L-Glutamine + tRNA(Gln) <=> AMP + Diphosphate + Glutaminyl-tRNA (R03652, EC 6.1.1.18). Catalysed by glutaminyl-tRNA synthetase: BK054_05260.
Phylloquinone <=> Phylloquinol. Phylloquinone + NADH + H+ <=> Phylloquinol + NAD+ (R03816, EC 1.6.5.2). Catalysed by NAD(P)H dehydrogenase (quinone): BK054_09645, BK054_12295; NAD(P)H dehydrogenase (quinone): BK054_05190.
3'-CMP <=> Cytidine. 3'-CMP + H2O <=> Cytidine + Orthophosphate (R02370, EC 3.1.3.6). Catalysed by 5'/3'-nucleotidase: BK054_07220.
O-1-Alk-1-enyl-2-acyl-sn-glycero-3-phosphoethanolamine <=> 1-Alkenyl-2-acylglycerol. O-1-Alk-1-enyl-2-acyl-sn-glycero-3-phosphoethanolamine + H2O <=> 1-Alkenyl-2-acylglycerol + Ethanolamine phosphate (R07381, EC 3.1.4.3). Catalysed by phospholipase C: BK054_01155.
5-Hydroxyindoleacetaldehyde <=> 5-Hydroxyindoleacetate. 5-Hydroxyindoleacetaldehyde + NAD+ + H2O <=> 5-Hydroxyindoleacetate + H+ + NADH (R04903, EC 1.2.1.3). Catalysed by aldehyde dehydrogenase (NAD+): BK054_12625.
Selenohomocysteine <=> L-Selenomethionine. Selenohomocysteine + 5-Methyltetrahydropteroyltri-L-glutamate <=> L-Selenomethionine + Tetrahydropteroyltri-L-glutamate (R09365, EC 2.1.1.13, 2.1.1.14). Catalysed by 5-methyltetrahydrofolate--homocysteine methyltransferase: BK054_06850; 5-methyltetrahydropteroyltriglutamate--homocysteine methyltransferase: BK054_00425.
L-Selenomethionine <=> Selenomethionyl-tRNA(Met). ATP + L-Selenomethionine + tRNA(Met) <=> AMP + Diphosphate + Selenomethionyl-tRNA(Met) (R04773, EC 6.1.1.10). Catalysed by methionyl-tRNA synthetase: BK054_06235.
Guanosine 3'-phosphate <=> Guanosine. Guanosine 3'-phosphate + H2O <=> Guanosine + Orthophosphate (R02148, EC 3.1.3.6). Catalysed by 5'/3'-nucleotidase: BK054_07220.
trans-3-Chloroacrylic acid <=> trans-3-Chloroallyl aldehyde. trans-3-Chloroallyl aldehyde + H2O <=> trans-3-Chloroacrylic acid + 2 H+ (R05237, EC 1.2.1.3). Catalysed by aldehyde dehydrogenase (NAD+): BK054_12625.
trans-3-Chloroallyl aldehyde <=> trans-3-Chloro-2-propene-1-ol. trans-3-Chloro-2-propene-1-ol + NAD+ <=> trans-3-Chloroallyl aldehyde + NADH + H+ (R05233, EC 1.1.1.1). Catalysed by alcohol dehydrogenase, propanol-preferring: BK054_16355.
cis-3-Chloroacrylic acid <=> cis-3-Chloroallyl aldehyde. cis-3-Chloroallyl aldehyde + H2O <=> cis-3-Chloroacrylic acid + 2 H+ (R05238, EC 1.2.1.3). Catalysed by aldehyde dehydrogenase (NAD+): BK054_12625.
cis-3-Chloroallyl aldehyde <=> cis-3-Chloro-2-propene-1-ol. cis-3-Chloro-2-propene-1-ol + NAD+ <=> cis-3-Chloroallyl aldehyde + NADH + H+ (R05234, EC 1.1.1.1). Catalysed by alcohol dehydrogenase, propanol-preferring: BK054_16355.
Chloroacetic acid <=> Chloroacetaldehyde. Chloroacetaldehyde + NAD+ + H2O <=> Chloroacetic acid + NADH + H+ (R05286, EC 1.2.1.3). Catalysed by aldehyde dehydrogenase (NAD+): BK054_12625.
L-Allothreonine <=> Glycine. L-Allothreonine <=> Glycine + Acetaldehyde (R06171, EC 4.1.2.48). Catalysed by threonine aldolase: BK054_00025, BK054_14080.
1-(1-Alkenyl)-sn-glycero-3-phosphoethanolamine <=> O-1-Alk-1-enyl-2-acyl-sn-glycero-3-phosphoethanolamine. O-1-Alk-1-enyl-2-acyl-sn-glycero-3-phosphoethanolamine + H2O <=> 1-(1-Alkenyl)-sn-glycero-3-phosphoethanolamine + Carboxylate (R07379, EC 3.1.1.4). Catalysed by phospholipase A1/A2: BK054_14215.
2,3-Epoxymenaquinone <=> Menaquinol. 2,3-Epoxymenaquinone + Gla protein + H2O <=> Menaquinol + Gla protein precursor + CO2 + Oxygen (R09991, EC 4.1.1.90). Catalysed by vitamin K-dependent gamma-carboxylase: BK054_06570.
L-Allothreonine <=> L-2-Amino-3-oxobutanoic acid. L-Allothreonine + NADP+ <=> L-2-Amino-3-oxobutanoic acid + NADPH + H+ (R10851, EC 1.1.1.381). Catalysed by 3-hydroxy acid dehydrogenase / malonic semialdehyde reductase: BK054_07525.
(S)-2-Aminobutanoate <=> 2-Oxobutanoate. (S)-2-Aminobutanoate + 2-Oxoglutarate <=> 2-Oxobutanoate + L-Glutamate (R10991, EC 2.6.1.42). Catalysed by branched-chain amino acid aminotransferase: BK054_09660, BK054_17610.
H. pylori KDO2-lipid IVA <=> Stearoyl-KDO2-lipid IVA. Octadecanoyl-[acyl-carrier protein] + H. pylori KDO2-lipid IVA <=> Stearoyl-KDO2-lipid IVA + Acyl-carrier protein (R12193, EC 2.3.1.-). Catalysed by Kdo2-lipid IVA lauroyltransferase/acyltransferase: BK054_14050, BK054_17485.
Acyl-[acyl-carrier protein] + Malonyl-[acyl-carrier protein] <=> 3-Oxoacyl-[acyl-carrier protein] + CO2 + Acyl-carrier protein (R02768, EC 2.3.1.179, 2.3.1.41). Catalysed by 3-oxoacyl-[acyl-carrier-protein] synthase I: BK054_05435; 3-oxoacyl-[acyl-carrier-protein] synthase II: BK054_04495, BK054_05355, BK054_05360.

Other genes on the map:
BK054_14670: cytochrome oxidase subunit I [K00404; EC 7.1.1.9]
BK054_14665: cytochrome-c oxidase [K00405]
BK054_09405: cytochrome C oxidase subunit III [K00406]
BK054_05805: ATP synthase F0 subunit B [K02109]
BK054_05815: F0F1 ATP synthase subunit alpha [K02111; EC 7.1.2.2, 7.2.2.1]
BK054_06070: F0F1 ATP synthase subunit beta [K02112; EC 7.1.2.2, 7.2.2.1]
BK054_05820: ATP synthase F1 subunit gamma [K02115]
BK054_08025: cytochrome c oxidase subunit I [K02274; EC 7.1.1.9]
BK054_08020: cytochrome C oxidase subunit II [K02275; EC 7.1.1.9]
BK054_08075: cytochrome oxidase subunit III [K02276; EC 7.1.1.9]
BK054_08080: cytochrome oxidase subunit III [K02276; EC 7.1.1.9]
BK054_08085: cytochrome C oxidase subunit IV [K02277; EC 7.1.1.9]
BK054_15530: glucosamine-6-phosphate deaminase [K02564; EC 3.5.99.6]
BK054_05100: hypothetical protein [K02847; EC 2.4.99.26]
BK054_03485: penicillin-binding protein [K03587; EC 3.4.16.4]
BK054_06805: monofunctional biosynthetic peptidoglycan transglycosylase [K03814; EC 2.4.99.28]
BK054_13240: FAD-dependent oxidoreductase [K03885; EC 1.6.5.9]
BK054_05855: penicillin-binding protein [K05366; EC 2.4.99.28, 3.4.16.4]
BK054_07865: penicillin-binding protein 1C [K05367; EC 2.4.99.28]
BK054_08550: penicillin-binding protein 2 [K05515; EC 3.4.16.4]
BK054_07310: quinol oxidase [K05908; EC 1.8.5.2]
BK054_14755: hypothetical protein [K12555; EC 2.4.99.28, 3.4.16.4]
BK054_09395: cytochrome C oxidase Cbb3 [K15862; EC 7.1.1.9]

Modules complete in this genome:
Lysine biosynthesis, DAP dehydrogenase pathway, aspartate => lysine (M00526)
Valine/isoleucine biosynthesis, pyruvate => valine / 2-oxobutanoate => isoleucine (M00019)
Cysteine biosynthesis, serine => cysteine (M00021)
Tryptophan biosynthesis, chorismate => tryptophan (M00023)
C10-C20 isoprenoid biosynthesis, bacteria (M00364)
Histidine biosynthesis, PRPP => histidine (M00026)
De novo purine biosynthesis, PRPP + glutamine => IMP (M00048)
Adenine ribonucleotide biosynthesis, IMP => ADP,ATP (M00049)
Guanine ribonucleotide biosynthesis, IMP => GDP,GTP (M00050)
Pyrimidine ribonucleotide biosynthesis, UMP => UDP/UTP,CDP/CTP (M00052)
Cytochrome c oxidase, cbb3-type (M00156)
Deoxyribonucleotide biosynthesis, ADP/GDP/CDP/UDP => dATP/dGTP/dCTP/dUTP (M00053)
beta-Oxidation, acyl-CoA synthesis (M00086)
CMP-KDO biosynthesis, ribulose-5P => CMP-KDO (M00063)
C1-unit interconversion, prokaryotes (M00140)
Histidine degradation, histidine => N-formiminoglutamate => glutamate (M00045)
NADH:quinone oxidoreductase, prokaryotes (M00144)
Citrate cycle, first carbon oxidation, oxaloacetate => 2-oxoglutarate (M00010)
Citrate cycle, second carbon oxidation, 2-oxoglutarate => oxaloacetate (M00011)
Glycolysis, core module involving three-carbon compounds (M00002)
Gluconeogenesis, oxaloacetate => fructose-6P (M00003)
PRPP biosynthesis, ribose-5P => PRPP (M00005)
Pantothenate biosynthesis, valine/L-aspartate => pantothenate (M00119)
Pentose phosphate pathway, non-oxidative phase, fructose-6P => ribose-5P (M00007)
Citrate cycle (TCA cycle, Krebs cycle) (M00009)
Threonine biosynthesis, aspartate => homoserine => threonine (M00018)
Coenzyme A biosynthesis, pantothenate => CoA (M00120)
Heme biosynthesis, plants and bacteria, glutamate => heme (M00121)
Biotin biosynthesis, pimeloyl-ACP/CoA => biotin (M00123)
Cytochrome c oxidase, prokaryotes (M00155)
Glycine cleavage system (M00621)
Isoleucine biosynthesis, threonine => 2-oxobutanoate => isoleucine (M00570)
F-type ATPase, prokaryotes and chloroplasts (M00157)
Leucine biosynthesis, 2-oxoisovalerate => 2-oxoisocaproate (M00432)
Fatty acid biosynthesis, initiation (M00082)
Fatty acid biosynthesis, elongation (M00083)
Pyruvate oxidation, pyruvate => acetyl-CoA (M00307)
Phosphatidylethanolamine (PE) biosynthesis, PA => PS => PE (M00093)
dTDP-L-Rha biosynthesis, Glc-1P => dTDP-L-Rha (M00793)
Lipoic acid biosynthesis, plants and bacteria, octanoyl-ACP => dihydrolipoyl-E2/H (M00881)
Proline degradation, proline => glutamate (M00970)
Proline metabolism (M00972)
UDP-GalNAcA biosynthesis, UDP-GlcNAc => UDP-GalNAcA (M01036)
UDP-ManNAcA biosynthesis, UDP-GlcNAc => UDP-ManNAcA (M01014)
GDP-Man biosynthesis, Fru-6P => GDP-Man (M01000)

Related pathways:
Glycolysis / Gluconeogenesis; Citrate cycle (TCA cycle); Pentose phosphate pathway; Pentose and glucuronate interconversions; Fructose and mannose metabolism; Galactose metabolism; Ascorbate and aldarate metabolism; Fatty acid biosynthesis; Fatty acid degradation; Mycolic acid biosynthesis; Steroid biosynthesis; Ubiquinone and other terpenoid-quinone biosynthesis; Oxidative phosphorylation; Arginine biosynthesis; Purine metabolism; Pyrimidine metabolism; Alanine, aspartate and glutamate metabolism; Glycine, serine and threonine metabolism; Monobactam biosynthesis; Cysteine and methionine metabolism; Valine, leucine and isoleucine degradation; Valine, leucine and isoleucine biosynthesis; Lysine biosynthesis; Lysine degradation; Arginine and proline metabolism; Histidine metabolism; Tyrosine metabolism; Phenylalanine metabolism; Benzoate degradation; Tryptophan metabolism; Phenylalanine, tyrosine and tryptophan biosynthesis; Novobiocin biosynthesis; beta-Alanine metabolism; Taurine and hypotaurine metabolism; Selenocompound metabolism; Cyanoamino acid metabolism; D-Amino acid metabolism; Glutathione metabolism; Starch and sucrose metabolism; Amino sugar and nucleotide sugar metabolism; Streptomycin biosynthesis; Polyketide sugar unit biosynthesis; Acarbose and validamycin biosynthesis; Lipopolysaccharide biosynthesis; O-Antigen nucleotide sugar biosynthesis; O-Antigen repeat unit biosynthesis; Exopolysaccharide biosynthesis; Peptidoglycan biosynthesis; Teichoic acid biosynthesis; Glycerolipid metabolism; Inositol phosphate metabolism; Glycerophospholipid metabolism; Ether lipid metabolism; alpha-Linolenic acid metabolism; Pyruvate metabolism; Chloroalkane and chloroalkene degradation; Naphthalene degradation; Glyoxylate and dicarboxylate metabolism; Propanoate metabolism; Styrene degradation; Butanoate metabolism; C5-Branched dibasic acid metabolism; One carbon pool by folate; Methane metabolism; Carbon fixation by Calvin cycle; Other carbon fixation pathways; Thiamine metabolism; Riboflavin metabolism; Vitamin B6 metabolism; Nicotinate and nicotinamide metabolism; Pantothenate and CoA biosynthesis; Biotin metabolism; Lipoic acid metabolism; Folate biosynthesis; Porphyrin metabolism; Terpenoid backbone biosynthesis; Pinene, camphor and geraniol degradation; Nitrogen metabolism; Sulfur metabolism; Biosynthesis of unsaturated fatty acids
